Lipopolysaccharide biosynthesis in Mesomycoplasma hyorhinis SK76
Subsystem of KBase model GCF_000313635.1, a genome-scale metabolic model of Mesomycoplasma hyorhinis SK76. It holds 16 reactions.
The model file names no subsystems; reactions are grouped by the subsystem or pathway that their identifiers have in BiGG, VMH, KEGG or MetaCyc, so a group may be only a fragment of its pathway.

1. (R)-3-Hydroxytetradecanoly-[acyl-carrier-protein]:UDP-N-acetyl-glucosamine 3-O-(3-hydroxytetradecanoyl)transferase (rxn06729_c0), EC 2.3.1.129
   UDP-N-acetylglucosamine + H+ + HMA => UDP-3-O-(beta-hydroxymyristoyl)-N-acetylglucosamine + ACP  (cytosol)
   KEGG R04567

2. UDP-3-O-[(3R)-3-hydroxymyristoyl]-N-acetylglucosamine amidohydrolase (rxn03146_c0), EC 3.5.1.108
   H2O + UDP-3-O-(beta-hydroxymyristoyl)-N-acetylglucosamine => Acetate + UDP-3-O-(beta-hydroxymyristoyl)-D-glucosamine  (cytosol)
   KEGG R04587

3. (3R)-3-hydroxymyristoyl-[acyl-carrier protein]:UDP-3-O-[(3R)-3-hydroxymyristoyl]-alpha-D-glucosamine N-acetyltransferase (rxn06723_c0), EC 2.3.1.191
   UDP-3-O-(beta-hydroxymyristoyl)-D-glucosamine + HMA => UDP-2,3-bis(3-hydroxytetradecanoyl)glucosamine + ACP  (cytosol)
   KEGG R04550

4. UDP-2,3-bis(3-hydroxytetradecanoyl)glucosamine:2,3-bis-(3-hydroxytetradecanoyl)-alpha-D-glucosaminyl-1-phosphate 2,3-bis(3-hydroxytetradecanoyl)-glucosaminyltransferase (rxn03159_c0), EC 2.4.1.182
   UDP-2,3-bis(3-hydroxytetradecanoyl)glucosamine + Lipid X => UDP + Lipid A disaccharide  (cytosol)
   KEGG R04606

5. ATP:2,3,2',3'-tetrakis(3-hydroxytetradecanoyl)-D-glucosaminyl-beta-D-1,6-glucosaminyl-alpha-phosphate 4-O'-phosphotransferase (rxn03181_c0), EC 2.7.1.130
   ATP + Lipid A disaccharide => ADP + H+ + Lipid IV(A)  (cytosol)
   KEGG R04657

6. CMP-3-deoxy-D-manno-oct-2-ulosonate:lipid IVA 3-deoxy-D-manno-oct-2-ulosonate transferase (rxn03182_c0), EC 2.4.99.12
   CMP-KDO + Lipid IV(A) => CMP + H+ + KDO-lipid IV(A)  (cytosol)
   KEGG R04658

7. CMP-3-deoxy-D-manno-oct-2-ulosonate:(KDO)-lipid IVA 3-deoxy-D-manno-oct-2-ulosonate transferase (rxn03439_c0), EC 2.4.99.13
   CMP-KDO + KDO-lipid IV(A) => CMP + H+ + kdo2-lipid iva  (cytosol)
   KEGG R06285

8. Endotoxin Synthesis (lauroyl transferase) (rxn06865_c0), EC 2.3.1.-, 2.3.1.241
   kdo2-lipid iva + Dodecanoyl-ACP => Lauroyl-KDO2-lipid IV(A) + ACP  (cytosol)
   KEGG R05146

9. Endotoxin Synthesis (myristoyl transferase) (rxn06848_c0), EC 2.3.1.-
   Lauroyl-KDO2-lipid IV(A) + Myristoyl-ACP => kdo2-lipid a + ACP  (cytosol)
   KEGG R05075

10. UDP-2,3-bis[(3R)-3-hydroxymyristoyl]-alpha-D-glucosamine 2,3-bis[(3R)-3-hydroxymyristoyl]-beta-D-glucosaminyl 1-phosphate phosphohydrolase (rxn03130_c0), EC 3.6.1.54
   H2O + UDP-2,3-bis(3-hydroxytetradecanoyl)glucosamine => 2 H+ + UMP + Lipid X  (cytosol)
   KEGG R04549

11. D-glycero-beta-D-manno-heptose-7-phosphate aldose-ketose-isomerase (rxn03917_c0), EC 5.3.1.28
   Sedoheptulose7-phosphate => D-Glycero-D-manno-heptose7-phosphate  (cytosol)
   KEGG R09768

12. ATP:D-glycero-beta-D-manno-heptose 7-phosphate 1-phosphotransferase (rxn03918_c0), EC 2.7.1.167
   ATP + D-Glycero-D-manno-heptose7-phosphate => ADP + H+ + D-Glycero-D-manno-heptose1-7-bisphosphate  (cytosol)
   KEGG R05646

13. D-glycero-beta-D-manno-heptose 1,7-bisphosphate 7-phosphohydrolase (rxn03919_c0), EC 3.1.3.82
   H2O + D-Glycero-D-manno-heptose1-7-bisphosphate => Phosphate + D-Glycero-D-manno-heptose1-phosphate  (cytosol)
   KEGG R05647

14. ATP:D-glycero-beta-D-manno-heptose 1-phosphate adenylyltransferase (rxn03916_c0), EC 2.7.7.70
   ATP + D-Glycero-D-manno-heptose1-phosphate => PPi + ADP-D-glycero-D-manno-heptose  (cytosol)
   KEGG R05644

15. ADP-D-glycero-D-manno-heptose 6-epimerase (rxn03511_c0), EC 5.1.3.20
   ADP-D-glycero-D-manno-heptose => ADP-L-glycero-D-manno-heptose  (cytosol)
   KEGG R05176

16. CTP:3-deoxy-D-manno-octulosonate cytidylyltransferase (rxn02405_c0), EC 2.7.7.38
   CTP + KDO => PPi + H+ + CMP-KDO  (cytosol)
   KEGG R03351